Cardiolipin Biosynthesis CL(a-13:0/a-13:0/a-21:0/i-13:0)[rac] (SMP0407919)

Organism: Mus musculus
Category: Metabolite Pathway / Metabolic

Description:
Cardiolipin (CL) is an important component of the inner mitochondrial membrane where it constitutes about 20% of the total lipid composition. It is essential for the optimal function of numerous enzymes that are involved in mitochondrial energy metabolism (Wikipedia). Cardiolipin biosynthesis occurs mainly in the mitochondria, but there also exists an alternative synthesis route for CDP-diacylglycerol that takes place in the endoplasmic reticulum. This second route may supplement this pathway. All membrane-localized enzymes are coloured dark green in the image. First, dihydroxyacetone phosphate (or glycerone phosphate) from glycolysis is used by the cytosolic enzyme glycerol-3-phosphate dehydrogenase [NAD(+)] to synthesize sn-glycerol 3-phosphate. Second, the mitochondrial outer membrane enzyme glycerol-3-phosphate acyltransferase esterifies an acyl-group to the sn-1 position of sn-glycerol 3-phosphate to form 1-acyl-sn-glycerol 3-phosphate (lysophosphatidic acid or LPA). Third, the enzyme 1-acyl-sn-glycerol-3-phosphate acyltransferase converts LPA into phosphatidic acid (PA or 1,2-diacyl-sn-glycerol 3-phosphate) by esterifying an acyl-group to the sn-2 position of the glycerol backbone. PA is then transferred to the inner mitochondrial membrane to continue cardiolipin synthesis. Fourth, magnesium-dependent phosphatidate cytidylyltransferase catalyzes the conversion of PA into CDP-diacylglycerol. Fifth, CDP-diacylglycerol--glycerol-3-phosphate 3-phosphatidyltransferase synthesizes phosphatidylglycerophosphate (PGP). Sixth, phosphatidylglycerophosphatase and protein-tyrosine phosphatase dephosphorylates PGP to form phosphatidylglycerol (PG). Last, cardiolipin synthase catalyzes the synthesis of cardiolipin by transferring a phosphatidyl group from a second CDP-diacylglycerol to PG. It requires a divalent metal cation cofactor.

References:
PMID 3027100, PMID 3755721, PMID 3015943, PMID 1721057, PMID 16682971, PMID 16141072